One subsystem of Path2Models BMID000000141940, a genome-scale metabolic model of Clostridium botulinum A str. ATCC 3502: 2 reactions and 2 genes.
The model assigns no subsystems; reactions are grouped by the KEGG pathway of their KEGG reaction, so a group may be only a fragment of its pathway. Arrows are two-way because the pipeline did not curate directions.

- H(+) + diphosphate(3-) + CMP-3-deoxy-D-manno-octulosonate <-> CTP(3-) + 3-deoxy-D-manno-octulosonate in the intracellular. CTP:3-deoxy-D-manno-octulosonate cytidylyltransferase (EC 2.7.7.38), encoded by MetaCyc_GJ72_2806_MONOMER.
- D-arabinose 5-phosphate + H2O + phosphoenolpyruvate <-> 8-phosphonato-3-deoxy-D-manno-oct-2-ulosonate(3-) + phosphate in the intracellular. phosphoenolpyruvate:D-arabinose-5-phosphate C-(1-carboxyvinyl)transferase (phosphate-hydrolysing, 2-carboxy-2-oxoethyl-forming) (EC 2.5.1.55, 4.1.2.16), encoded by MetaCyc_GJ72_1534_MONOMER.

Genes: MetaCyc_GJ72_2806_MONOMER, MetaCyc_GJ72_1534_MONOMER

Subsystem: Lipopolysaccharide biosynthesis